Path2Models BMID000000142655: Alanine, aspartate and glutamate metabolism
Organism: Bacillus amyloliquefaciens subsp. plantarum YAU B9601-Y2
31 reactions and 36 genes.
The model assigns no subsystems; reactions are grouped by the KEGG pathway of their KEGG reaction, so a group may be only a fragment of its pathway. Arrows are two-way because the pipeline did not curate directions.

1. 5-phosphoribosylamine:diphosphate phospho-alpha-D-ribosyltransferase (glutamate-amidating), EC 2.4.2.14
   H2O + L-glutamine zwitterion + 5-phosphoribosyl diphosphate <=> diphosphate(3-) + 5-phosphonato-D-ribosylaminium(1-) + L-glutamate  (intracellular)
   Genes: BANAU_0606

2. hydrogen-carbonate:L-glutamine amido-ligase (ADP-forming, carbamate-phosphorylating), EC 6.3.5.5
   H2O + 2 ATP + L-glutamine zwitterion + bicarbonate <=> 2 H(+) + carbamoyl phosphate(2-) + 2 ADP + L-glutamate + phosphate  (intracellular)
   Genes: BANAU_1029 or BANAU_1030 or BANAU_1502 or BANAU_1503

3. carbamoyl-phosphate:L-aspartate carbamoyltransferase, EC 2.1.3.2
   H(+) + N-carbamoyl-L-aspartate(2-) + phosphate <=> carbamoyl phosphate(2-) + L-aspartate(1-)  (intracellular)
   Genes: BANAU_1500

4. IMP:L-aspartate ligase (GDP-forming), EC 6.3.4.4
   H(+) + IMP(2-) + L-aspartate(1-) + GTP <=> 2 H(+) + GDP(2-) + N(6)-(1,2-dicarboxylatoethyl)-AMP(4-) + phosphate  (intracellular)
   Genes: BANAU_3921

5. N6-(1,2-dicarboxyethyl)AMP AMP-lyase (fumarate-forming), EC 4.3.2.2
   AMP + fumarate(2-) <=> N(6)-(1,2-dicarboxylatoethyl)-AMP(4-)  (intracellular)
   Genes: BANAU_0601

6. L-aspartate:L-glutamine amido-ligase (AMP-forming), EC 6.3.5.4
   H2O + ATP + L-glutamine zwitterion + L-aspartate(1-) <=> H(+) + diphosphate(3-) + AMP + L-asparagine zwitterion + L-glutamate  (intracellular)
   Genes: BANAU_0997 or BANAU_2966 or BANAU_0242 or BANAU_2322 or BANAU_1986 or BANAU_1987

7. L-Asparagine amidohydrolase, EC 3.5.1.1, 3.5.1.38, 3.5.5.4
   NH4(+) + L-aspartate(1-) <=> L-asparagine zwitterion + H2O  (intracellular)
   Genes: BANAU_0242 or BANAU_2322 or BANAU_0997 or BANAU_2966

8. L-aspartate:ammonia ligase (AMP-forming), EC 6.3.1.1, 6.3.5.4
   H(+) + diphosphate(3-) + AMP + L-asparagine zwitterion <=> NH4(+) + ATP + L-aspartate(1-)  (intracellular)
   Genes: BANAU_0242 or BANAU_0997 or BANAU_2322 or BANAU_2966

9. aspartate racemase, EC 5.1.1.13
   D-aspartate(1-) <=> L-aspartate(1-)  (intracellular)
   Genes: BANAU_0462

10. L-Aspartic acid:oxygen oxidoreductase (deaminating), EC 1.4.3.15, 1.4.3.16, 1.4.3.2
   H2O + dioxygen + L-aspartate(1-) <=> NH4(+) + hydrogen peroxide + oxaloacetate  (intracellular)
   Genes: BANAU_2702

11. L-Aspartate ammonia-lyase, EC 3.5.1.38, 4.3.1.1
   NH4(+) + fumarate(2-) <=> L-aspartate(1-)  (intracellular)
   Genes: BANAU_2321

12. L-Aspartate:2-oxoglutarate aminotransferase, EC 2.6.1.1
   oxaloacetate + L-glutamate <=> 2-oxoglutarate + L-aspartate(1-)  (intracellular)
   Genes: BANAU_0590 or BANAU_0885 or BANAU_2203

13. L-Glutamate:NADP+ oxidoreductase (transaminating), EC 1.4.1.13
   H(+) + 2-oxoglutarate + L-glutamine zwitterion + NADPH <=> NADP(+) + 2 L-glutamate  (intracellular)
   Genes: BANAU_1986 or BANAU_1987 or BANAU_0590 or BANAU_0885 or BANAU_2203 or BANAU_2263 or BANAU_3681 or BANAU_0997 or BANAU_2966

14. L-glutamate:NAD+ oxidoreductase (transaminating), EC 1.4.1.14
   H(+) + NADH(2-) + 2-oxoglutarate + L-glutamine zwitterion <=> NAD(+) + 2 L-glutamate  (intracellular)
   Genes: BANAU_1986 or BANAU_1987 or BANAU_0590 or BANAU_0885 or BANAU_2203 or BANAU_2263 or BANAU_3681 or BANAU_0997 or BANAU_2966

15. L-glutamate:NAD+ oxidoreductase (deaminating), EC 1.4.1.2, 1.4.1.3, 1.4.1.4
   H2O + NAD(+) + L-glutamate <=> H(+) + NADH(2-) + NH4(+) + 2-oxoglutarate  (intracellular)
   Genes: BANAU_2263 or BANAU_3681 or BANAU_0590 or BANAU_0885 or BANAU_1986 or BANAU_1987 or BANAU_2203

16. 4-aminobutanoate:2-oxoglutarate aminotransferase, EC 2.6.1.19
   4-oxobutanoate + L-glutamate <=> 4-aminobutanoate + 2-oxoglutarate  (intracellular)
   Genes: BANAU_0159 or BANAU_0351

17. 4-aminobutyrate transaminase (pyruvate dependent), EC 2.6.1.-, 2.6.1.96
   4-oxobutanoate + L-alanine zwitterion <=> 4-aminobutanoate + pyruvate  (intracellular)
   Genes: BANAU_0159 or BANAU_0351

18. L-Alanine:NAD+ oxidoreductase (deaminating), EC 1.4.1.1
   H2O + L-alanine zwitterion + NAD(+) <=> H(+) + NADH(2-) + NH4(+) + pyruvate  (intracellular)
   Genes: BANAU_3087

19. Succinate-semialdehyde:NAD+ oxidoreductase, EC 1.2.1.16, 1.2.1.24
   2 H(+) + NADH(2-) + succinate(2-) <=> 4-oxobutanoate + H2O + NAD(+)  (intracellular)
   Genes: BANAU_0352

20. (S)-1-pyrroline-5-carboxylate:NAD+ oxidoreductase, EC 1.5.1.-, 1.5.1.12
   2 H2O + (S)-1-pyrroline-5-carboxylate + NAD(+) <=> H(+) + NADH(2-) + L-glutamate  (intracellular)
   Genes: BANAU_0287 or BANAU_3680

21. L-Glutamate:ammonia ligase (ADP-forming), EC 6.3.1.2
   H(+) + L-glutamine zwitterion + ADP + phosphate <=> NH4(+) + ATP + L-glutamate  (intracellular)
   Genes: BANAU_1706 or BANAU_0226 or BANAU_1437

22. L-Glutamine amidohydrolase, EC 1.4.1.13, 1.4.7.1, 3.5.1.2, 3.5.1.38, 4.3.3.6, 6.3.5.4, 6.3.5.5
   H2O + L-glutamine zwitterion <=> NH4(+) + L-glutamate  (intracellular)
   Genes: BANAU_0226 or BANAU_1437 or BANAU_1706

23. (S)-1-pyrroline-5-carboxylate:NADP+ oxidoreductase, EC 1.5.1.12
   2 H2O + (S)-1-pyrroline-5-carboxylate + NADP(+) <=> H(+) + NADPH + L-glutamate  (intracellular)
   Genes: BANAU_0287 or BANAU_3680

24. L-glutamine:D-fructose-6-phosphate isomerase (deaminating), EC 2.6.1.16
   L-glutamine zwitterion + beta-D-fructofuranose 6-phosphate(2-) <=> 2-ammonio-2-deoxy-D-glucopyranose 6-phosphate(1-) + L-glutamate  (intracellular)
   Genes: BANAU_0181 or BANAU_0892 or BANAU_3403

25. L-Glutamate:NADP+ oxidoreductase (deaminating), EC 1.4.1.13, 1.4.1.2, 1.4.1.3, 1.4.1.4
   H2O + NADP(+) + L-glutamate <=> H(+) + NH4(+) + 2-oxoglutarate + NADPH  (intracellular)
   Genes: BANAU_0590 or BANAU_0885 or BANAU_1986 or BANAU_1987 or BANAU_2203 or BANAU_2263 or BANAU_3681

26. L-Alanine:2-oxoglutarate aminotransferase, EC 2.6.1.2
   pyruvate + L-glutamate <=> 2-oxoglutarate + L-alanine zwitterion  (intracellular)
   Genes: BANAU_3087 or BANAU_0590 or BANAU_0885 or BANAU_2203

27. L-Alanine:glyoxylate aminotransferase, EC 2.6.1.44
   pyruvate + glycine <=> L-alanine zwitterion + glyoxylate  (intracellular)
   Genes: BANAU_3087

28. L-alanine:oxaloacetate aminotransferase, EC 2.6.1.12
   pyruvate + L-aspartate(1-) <=> L-alanine zwitterion + oxaloacetate  (intracellular)
   Genes: BANAU_3087

29. Succinate-semialdehyde:NADP+ oxidoreductase, EC 1.2.1.16, 1.2.1.79
   2 H(+) + succinate(2-) + NADPH <=> 4-oxobutanoate + H2O + NADP(+)  (intracellular)
   Genes: BANAU_0352

30. L-Citrulline:L-aspartate ligase (AMP-forming), EC 6.3.4.5
   H(+) + diphosphate(3-) + AMP + (N(omega)-L-arginino)succinate(1-) <=> L-citrulline zwitterion + ATP + L-aspartate(1-)  (intracellular)
   Genes: BANAU_2856

31. 2-(Nomega-L-arginino)succinate arginine-lyase (fumarate-forming), EC 4.3.2.1
   L-argininium(1+) + fumarate(2-) <=> (N(omega)-L-arginino)succinate(1-)  (intracellular)
   Genes: BANAU_2855